One subsystem of AGORA2 Campylobacter coli LMG 9853, a genome-scale metabolic model of Campylobacter coli LMG 9853, version 2.01: 21 reactions and 20 genes.

- 5 Methyltetrahydropteroyltri L glutamate + S-Adenosyl-L-homocysteine + H+ ⇌ S-Adenosyl-L-methionine + Tetrahydropteroyltri L glutamate in the cytosol. Methyltransferase (EC 2.1.1.-), encoded by CCO81_RS04175. MetaNetX MNXR29256.
- 3 S-Adenosyl-L-methionine ⇌ 3 5-Methylthioadenosine + 4 H+ + Nicotianamine in the cytosol. S-adenosyl-L-methionine:S-adenosyl-L-methionine 3-amino-3-carboxypropyltransferase, encoded by CCO81_RS01725.
- L-homoserine + Succinyl-CoA → CoA + O-Succinyl-L-homoserine in the cytosol. homoserine O-succinyltransferase (EC 2.3.1.46), encoded by 887307.3.490.peg. MetaNetX MNXR3051.
- Hydrogen sulfide + O-Succinyl-L-homoserine → H+ + L-homocysteine + Succinate in the cytosol. O-succinylhomoserine lyase (H2S), irreversible (EC 4.2.99.9), encoded by CCO81_RS06125. MetaNetX MNXR32404.
- O-Acetyl-L-homoserine + Reduced thioredoxin + thiosulfate(2-) ⇌ Acetate + H+ + L-homocysteine + Sulfite + Oxidized thioredoxin in the cytosol. O-Acetyl-L-homoserine acetate-lyase (EC 2.5.1.49), encoded by CCO81_RS06125. MetaNetX MNXR93985.
- O-Acetyl-L-serine + Reduced thioredoxin + thiosulfate(2-) ⇌ Acetate + L-cysteine + H+ + Sulfite + Oxidized thioredoxin in the cytosol. cysteine synthase (Thiosulfate) (EC 2.5.1.47), encoded by CCO81_RS01725. MetaNetX MNXR82091.
- L-cysteine + H2O → Hydrogen sulfide + Ammonium + Pyruvate in the cytosol. Cysteine Desulfhydrase (EC 4.4.1.1), encoded by CCO81_RS04615 or FOC43_RS00630 [WP_002783851.1]. MetaNetX MNXR82085.
- O-Acetyl-L-homoserine + Hydrogen sulfide → Acetate + H+ + L-homocysteine in the cytosol. O-acetylhomoserine (thiol)-lyase (EC 2.5.1.49), encoded by 887307.3.487.peg. MetaNetX MNXR30666.
- L-homocysteine + L-serine → L-cystathionine + H2O in the cytosol. Cystathionine Beta-Synthase (EC 4.2.1.22), encoded by 887307.3.1387_5.peg. Rhea 10115; KEGG R01290; MetaNetX MNXR97019.
- L-cystathionine + H2O → L-homocysteine + Ammonium + Pyruvate in the cytosol. cystathionine b-lyase (EC 4.4.1.8), encoded by 887307.3.805_18.peg. MetaNetX MNXR93712.
- 5-Methyltetrahydrofolate + L-homocysteine → H+ + L-methionine + 5,6,7,8-Tetrahydrofolate in the cytosol. Methionine Synthase (EC 2.1.1.13), no gene assigned. Rhea 11175; KEGG R00946; MetaNetX MNXR101481.
- ATP + H2O + L-methionine → S-Adenosyl-L-methionine + phosphate + Diphosphate in the cytosol. Methionine Adenosyltransferase (EC 2.5.1.6), encoded by CCO81_RS08445. Rhea 21083; KEGG R00177; MetaNetX MNXR101407.
- L-Methionine Sulfoxide + Reduced thioredoxin ⇌ H2O + L-methionine + Oxidized thioredoxin in the cytosol. L-methionine-S-oxide reductase, reversible (EC 1.8.4.13, 1.8.4.14), encoded by CCO81_RS03270. MetaNetX MNXR83306.
- 5 Methyltetrahydropteroyltri L glutamate + L-homocysteine → L-methionine + Tetrahydropteroyltri L glutamate in the cytosol. 5 methyltetrahydropteroyltriglutamate homocysteine S methyltransferase (EC 2.1.1.14), encoded by 887307.3.117_20.peg or 887307.3.894_18.peg. MetaNetX MNXR7613.
- O-Acetyl-L-serine + Hydrogen sulfide → Acetate + L-cysteine + H+ in the cytosol. cysteine synthase (EC 2.5.1.47), encoded by 887307.3.1387_5.peg. MetaNetX MNXR30965.
- 3-mercaptopyruvate + Sulfite → Pyruvate + thiosulfate(2-) in the cytosol. 3-Mercaptopyruvate:Cyanide Sulfurtransferase (EC 2.8.1.2), encoded by FOC43_RS07090 [WP_002779423.1] or CCO81_RS05895. Rhea 21743; KEGG R03105.
- 3-Mercaptolactate + NAD+ ⇌ H+ + 3-mercaptopyruvate + NADH in the cytosol. 3-Mercaptolactate:NAD+ Oxidoreductase (EC 1.1.1.27), encoded by CCO81_RS08100. MetaNetX MNXR69411.
- hydrogen cyanide + 3-mercaptopyruvate → H+ + Pyruvate + thiocyanate in the cytosol. 3-Mercaptopyruvate Sulfurtransferase (EC 2.8.1.2), encoded by CCO81_RS05895 or FOC43_RS07090 [WP_002779423.1]. KEGG R03106; MetaNetX MNXR101422.
- S-Ribosyl-L-homocysteine → 4,5-dihydroxy-2,3-pentanedione + L-homocysteine in the cytosol. S-ribosylhomocysteine cleavage enzyme (EC 4.4.1.21), encoded by luxS [WP_002786475.1] or CCO81_RS04190. MetaNetX MNXR4623.
- Acetyl-CoA + L-serine → O-Acetyl-L-serine + CoA in the cytosol. Serine acetyltransferase (EC 2.3.1.30), encoded by 887307.3.552_1.peg. MetaNetX MNXR4808.
- L-serine → Ammonium + Pyruvate in the cytosol. L-Serine Ammonia-Lyase Ec:4.3.1.17, encoded by CCO81_RS07585 and CCO81_RS07585. MetaNetX MNXR84190.

Subsystem: Methionine and cysteine metabolism